A KEGG organism pathway
Organism: Citrobacter sp. CFNIH10 (Prokaryotes > Bacteria > Enterobacteria > Citrobacter) (part 3 of 3)
Derived from the reference map by orthology, which does not show that the pathway is active here.

## Further reactions
N-Acetyl-L-glutamate 5-semialdehyde <=> N-Acetyl-L-glutamate 5-phosphate. N-Acetyl-L-glutamate 5-semialdehyde + Orthophosphate + NADP+ <=> N-Acetyl-L-glutamate 5-phosphate + NADPH + H+ (R03443, EC 1.2.1.38). Catalysed by N-acetyl-gamma-glutamyl-phosphate reductase: C2U53_11095.
L-Ornithine <=> Putrescine. L-Ornithine <=> Putrescine + CO2 (R00670, EC 4.1.1.17). Catalysed by ornithine decarboxylase: C2U53_05215, speF (C2U53_16990).
S-Adenosylmethioninamine + Putrescine <=> Spermidine. S-Adenosylmethioninamine + Putrescine <=> 5'-Methylthioadenosine + Spermidine (R01920, EC 2.5.1.16). Catalysed by spermidine synthase: C2U53_04240.
sn-Glycerol 3-phosphate <=> Glycerone phosphate. sn-Glycerol 3-phosphate + NAD+ <=> Glycerone phosphate + NADH + H+ (R00842, EC 1.1.1.94). Catalysed by glycerol-3-phosphate dehydrogenase (NAD(P)+): C2U53_08900.
sn-Glycerol 3-phosphate <=> Glycerone phosphate. sn-Glycerol 3-phosphate + NADP+ <=> Glycerone phosphate + NADPH + H+ (R00844, EC 1.1.1.94). Catalysed by glycerol-3-phosphate dehydrogenase (NAD(P)+): C2U53_08900.
sn-Glycerol 3-phosphate <=> Glycerone phosphate. sn-Glycerol 3-phosphate + FAD <=> Glycerone phosphate + FADH2 (R00848, EC 1.1.5.3). Catalysed by glycerol-3-phosphate dehydrogenase: C2U53_07825, C2U53_27190; glycerol-3-phosphate dehydrogenase subunit B: C2U53_27195; glycerol-3-phosphate dehydrogenase subunit C: glpC (C2U53_27200).
sn-Glycerol 3-phosphate <=> 1-Acyl-sn-glycerol 3-phosphate. sn-Glycerol 3-phosphate + Acyl-CoA <=> 1-Acyl-sn-glycerol 3-phosphate + CoA (R00851, EC 2.3.1.15). Catalysed by glycerol-3-phosphate O-acyltransferase: C2U53_11670.
sn-Glycerol 3-phosphate <=> 1-Acyl-sn-glycerol 3-phosphate. Acyl phosphate + sn-Glycerol 3-phosphate <=> 1-Acyl-sn-glycerol 3-phosphate + Orthophosphate (R12241, EC 2.3.1.275). Catalysed by acyl phosphate:glycerol-3-phosphate acyltransferase: C2U53_05790.
D-Ribulose 5-phosphate <=> D-Xylulose 5-phosphate (R01529, EC 5.1.3.1). Catalysed by ribulose-phosphate 3-epimerase: C2U53_07535, C2U53_13395.
2-Polyprenyl-6-methoxyphenol <=> 2-Polyprenyl-6-methoxy-1,4-benzoquinone. 2-Polyprenyl-6-methoxyphenol + Oxygen <=> 2-Polyprenyl-6-methoxy-1,4-benzoquinone + H2O (R08773, EC 1.14.13.-). Catalysed by 2-octaprenyl-6-methoxyphenol hydroxylase: C2U53_13920.
2-Polyprenyl-6-methoxy-1,4-benzoquinone <=> 2-Polyprenyl-3-methyl-6-methoxy-1,4-benzoquinone. 2-Polyprenyl-6-methoxy-1,4-benzoquinone + S-Adenosyl-L-methionine <=> 2-Polyprenyl-3-methyl-6-methoxy-1,4-benzoquinone + S-Adenosyl-L-homocysteine (R08774). Catalysed by demethylmenaquinone methyltransferase / 2-methoxy-6-polyprenyl-1,4-benzoquinol methylase: C2U53_10355.
2-Polyprenyl-3-methyl-6-methoxy-1,4-benzoquinone <=> 2-Polyprenyl-3-methyl-5-hydroxy-6-methoxy-1,4-benzoquinone. 2-Polyprenyl-3-methyl-6-methoxy-1,4-benzoquinone + Reduced acceptor + Oxygen <=> 2-Polyprenyl-3-methyl-5-hydroxy-6-methoxy-1,4-benzoquinone + Acceptor + H2O (R08775, EC 1.14.13.-). Catalysed by 3-demethoxyubiquinol 3-hydroxylase: ubiF.
D-Fructose 6-phosphate <=> D-Fructose 1,6-bisphosphate. ATP + D-Fructose 6-phosphate <=> ADP + D-Fructose 1,6-bisphosphate (R00756, EC 2.7.1.11). Catalysed by 6-phosphofructokinase 1: C2U53_10700, pfkA (C2U53_10855); 6-phosphofructokinase 2: C2U53_21110.
D-Fructose 1,6-bisphosphate <=> Glycerone phosphate + D-Glyceraldehyde 3-phosphate (R01068, EC 4.1.2.13). Catalysed by fructose-bisphosphate aldolase, class II: C2U53_05010, C2U53_10715, fba (C2U53_15575); fructose-bisphosphate aldolase, class I: C2U53_26430.
D-Glyceraldehyde 3-phosphate <=> Glycerone phosphate (R01015, EC 5.3.1.1). Catalysed by triosephosphate isomerase (TIM): C2U53_10905.
D-Glyceraldehyde 3-phosphate <=> 3-Phospho-D-glyceroyl phosphate. D-Glyceraldehyde 3-phosphate + Orthophosphate + NAD+ <=> 3-Phospho-D-glyceroyl phosphate + NADH + H+ (R01061, EC 1.2.1.12). Catalysed by glyceraldehyde 3-phosphate dehydrogenase (phosphorylating): C2U53_20875, gap (C2U53_22625), gap (C2U53_23580).
D-Glyceraldehyde 3-phosphate + D-Fructose 6-phosphate <=> D-Erythrose 4-phosphate + D-Xylulose 5-phosphate. D-Fructose 6-phosphate + D-Glyceraldehyde 3-phosphate <=> D-Erythrose 4-phosphate + D-Xylulose 5-phosphate (R01067, EC 2.2.1.1). Catalysed by transketolase: tkt (C2U53_05055), C2U53_16460, C2U53_16465, tkt (C2U53_28650).
D-Glyceraldehyde 3-phosphate + Sedoheptulose 7-phosphate <=> D-Xylulose 5-phosphate + D-Ribose 5-phosphate. Sedoheptulose 7-phosphate + D-Glyceraldehyde 3-phosphate <=> D-Ribose 5-phosphate + D-Xylulose 5-phosphate (R01641, EC 2.2.1.1). Catalysed by transketolase: tkt, C2U53_16460, C2U53_16465.
D-Ribose 5-phosphate <=> 5-Phospho-alpha-D-ribose 1-diphosphate. ATP + D-Ribose 5-phosphate <=> AMP + 5-Phospho-alpha-D-ribose 1-diphosphate (R01049, EC 2.7.6.1). Catalysed by ribose-phosphate pyrophosphokinase: C2U53_23485.
D-Ribose 5-phosphate <=> D-Ribulose 5-phosphate (R01056, EC 5.3.1.6). Catalysed by ribose 5-phosphate isomerase A: C2U53_13880.
D-Glyceraldehyde 3-phosphate + Sedoheptulose 7-phosphate <=> D-Erythrose 4-phosphate + D-Fructose 6-phosphate. Sedoheptulose 7-phosphate + D-Glyceraldehyde 3-phosphate <=> D-Erythrose 4-phosphate + D-Fructose 6-phosphate (R08575, EC 2.2.1.2). Catalysed by transaldolase: tal (C2U53_04865), tal (C2U53_28645).
D-Fructose 6-phosphate <=> D-Fructose 1,6-bisphosphate. D-Fructose 1,6-bisphosphate + H2O <=> D-Fructose 6-phosphate + Orthophosphate (R00762, EC 3.1.3.11). Catalysed by fructose-1,6-bisphosphatase II: glpX (C2U53_05035), glpX (C2U53_10925); fructose-1,6-bisphosphatase I: C2U53_12905.
2-Oxoadipate <=> Glutaryl-CoA. 2-Oxoadipate + CoA + NAD+ <=> Glutaryl-CoA + CO2 + NADH + H+ (R01933, EC 1.2.1.-). Catalysed by dihydrolipoyl dehydrogenase: lpdA; 2-oxoglutarate dehydrogenase E2 component (dihydrolipoamide succinyltransferase): C2U53_17130.
Indole <=> L-Tryptophan. L-Serine + Indole <=> L-Tryptophan + H2O (R00674, EC 4.2.1.20). Catalysed by tryptophan synthase alpha chain: C2U53_23195; tryptophan synthase beta chain: trpB.
S-Adenosyl-L-methionine <=> S-Adenosylmethioninamine. S-Adenosyl-L-methionine + H+ <=> S-Adenosylmethioninamine + CO2 (R00178, EC 4.1.1.50). Catalysed by S-adenosylmethionine decarboxylase: C2U53_04245.
Shikimate <=> 3-Dehydroshikimate. Shikimate + NAD+ <=> 3-Dehydroshikimate + NADH + H+ (R06847, EC 1.1.1.282). Catalysed by quinate/shikimate dehydrogenase: C2U53_21260.
L-Arginine <=> L-Citrulline. L-Arginine + H2O <=> L-Citrulline + Ammonia (R00552, EC 3.5.3.6). Catalysed by arginine deiminase: arcA (C2U53_13090).
L-Arginine <=> Agmatine. L-Arginine <=> Agmatine + CO2 (R00566, EC 4.1.1.19). Catalysed by arginine decarboxylase: C2U53_12190; arginine decarboxylase: C2U53_05075.
Agmatine <=> Putrescine. Agmatine + H2O <=> Putrescine + Urea (R01157, EC 3.5.3.11). Catalysed by agmatinase: speB (C2U53_05070).
Prephenate <=> 3-(4-Hydroxyphenyl)pyruvate. Prephenate + NAD+ <=> 3-(4-Hydroxyphenyl)pyruvate + CO2 + NADH + H+ (R01728, EC 1.3.1.12). Catalysed by chorismate mutase / prephenate dehydrogenase: tyrA.
Isocitrate <=> Oxalosuccinate. Isocitrate + NADP+ <=> Oxalosuccinate + NADPH + H+ (R01899, EC 1.1.1.42). Catalysed by isocitrate dehydrogenase: C2U53_20725.
Oxalosuccinate <=> 2-Oxoglutarate. Oxalosuccinate <=> 2-Oxoglutarate + CO2 (R00268, EC 1.1.1.42). Catalysed by isocitrate dehydrogenase: C2U53_20725.
(S)-Malate <=> Oxaloacetate. (S)-Malate + Quinone <=> Oxaloacetate + Hydroquinone (R00361, EC 1.1.5.4). Catalysed by malate dehydrogenase (quinone): mqo (C2U53_27040).
(S)-Malate <=> Fumarate. (S)-Malate <=> Fumarate + H2O (R01082, EC 4.2.1.2). Catalysed by fumarate hydratase D: C2U53_21405; fumarate hydratase, class I: C2U53_12200, C2U53_17210, C2U53_21735; fumarate hydratase, class II: fumC (C2U53_21740); fumarate hydratase E: C2U53_05030.
D-Glucose 1-phosphate <=> alpha-D-Glucose 6-phosphate (R00959, EC 5.4.2.2). Catalysed by phosphoglucomutase: C2U53_01415, C2U53_16980.
alpha-D-Glucose 6-phosphate <=> beta-D-Glucose 6-phosphate (R02739, EC 5.1.3.15, 5.3.1.9). Catalysed by glucose-6-phosphate 1-epimerase: C2U53_20870; glucose-6-phosphate isomerase: C2U53_11590; glucose-6-phosphate isomerase, archaeal: C2U53_04755, C2U53_04760.
beta-D-Glucose 6-phosphate <=> D-Glucono-1,5-lactone 6-phosphate. beta-D-Glucose 6-phosphate + NADP+ <=> D-Glucono-1,5-lactone 6-phosphate + NADPH + H+ (R02736, EC 1.1.1.363, 1.1.1.49). Catalysed by glucose-6-phosphate 1-dehydrogenase: zwf (C2U53_24340).
D-Glucono-1,5-lactone 6-phosphate <=> 6-Phospho-D-gluconate. D-Glucono-1,5-lactone 6-phosphate + H2O <=> 6-Phospho-D-gluconate (R02035, EC 3.1.1.31). Catalysed by 6-phosphogluconolactonase: C2U53_17470.
6-Phospho-D-gluconate <=> D-Ribulose 5-phosphate. 6-Phospho-D-gluconate + NADP+ <=> D-Ribulose 5-phosphate + CO2 + NADPH + H+ (R01528, EC 1.1.1.44). Catalysed by 6-phosphogluconate dehydrogenase: C2U53_26210.
6-Phospho-D-gluconate <=> D-Ribulose 5-phosphate. 6-Phospho-D-gluconate + NAD+ <=> D-Ribulose 5-phosphate + CO2 + NADH + H+ (R10221, EC 1.1.1.343). Catalysed by 6-phosphogluconate dehydrogenase: C2U53_26210.
beta-D-Glucose 6-phosphate <=> D-Glucono-1,5-lactone 6-phosphate. beta-D-Glucose 6-phosphate + NAD+ <=> D-Glucono-1,5-lactone 6-phosphate + NADH + H+ (R10907, EC 1.1.1.363). Catalysed by glucose-6-phosphate 1-dehydrogenase: zwf.
alpha-D-Glucose 6-phosphate <=> beta-D-Fructose 6-phosphate (R02740, EC 5.3.1.9). Catalysed by glucose-6-phosphate isomerase: C2U53_11590; glucose-6-phosphate isomerase, archaeal: C2U53_04755, C2U53_04760.
alpha-D-Glucose 6-phosphate <=> D-Fructose 6-phosphate (R13199, EC 5.3.1.9). Catalysed by glucose-6-phosphate isomerase: C2U53_11590; glucose-6-phosphate isomerase, archaeal: C2U53_04755, C2U53_04760.
D-Glucose 1-phosphate <=> D-Glucose 6-phosphate (R08639, EC 5.4.2.2). Catalysed by phosphoglucomutase: C2U53_01415, C2U53_16980.
D-Glucose 6-phosphate <=> D-Glucose. ATP + D-Glucose <=> ADP + D-Glucose 6-phosphate (R00299, EC 2.7.1.2). Catalysed by glucokinase: C2U53_28220.
D-Gluconic acid <=> 6-Phospho-D-gluconate. ATP + D-Gluconic acid <=> ADP + 6-Phospho-D-gluconate (R01737, EC 2.7.1.12). Catalysed by gluconokinase: C2U53_07890, idnK (C2U53_13230).
D-Glucose <=> D-Glucono-1,5-lactone. D-Glucose + Ubiquinone <=> D-Glucono-1,5-lactone + Ubiquinol (R06620, EC 1.1.5.2). Catalysed by quinoprotein glucose dehydrogenase: C2U53_04220.
D-Glucose 6-phosphate <=> D-Fructose 6-phosphate (R00771, EC 5.3.1.9). Catalysed by glucose-6-phosphate isomerase: C2U53_11590; glucose-6-phosphate isomerase, archaeal: C2U53_04755, C2U53_04760.
1D-myo-Inositol 3-phosphate <=> myo-Inositol. 1D-myo-Inositol 3-phosphate + H2O <=> myo-Inositol + Orthophosphate (R01187, EC 3.1.3.25). Catalysed by myo-inositol-1(or 4)-monophosphatase: C2U53_28985.
Starch <=> D-Glucose 1-phosphate. Starch + Orthophosphate <=> Amylose + D-Glucose 1-phosphate (R02111, EC 2.4.1.1). Catalysed by glycogen phosphorylase: C2U53_01410, C2U53_07690, C2U53_07850; 4-alpha-glucanotransferase: C2U53_07685.
Starch <=> Maltose + Dextrin. Starch <=> Dextrin + Maltose (R02112, EC 3.2.1.1). Catalysed by alpha-amylase: C2U53_08765, C2U53_25090.
Maltodextrin <=> Maltose. Maltodextrin + H2O <=> Maltose (R11262, EC 3.2.1.1). Catalysed by alpha-amylase: C2U53_08765, C2U53_25090.
alpha,alpha-Trehalose <=> D-Glucose. alpha,alpha-Trehalose + H2O <=> 2 D-Glucose (R00010, EC 3.2.1.28). Catalysed by alpha,alpha-trehalase: treF (C2U53_08435), treA (C2U53_23630).
L-Homoserine <=> O-Succinyl-L-homoserine. Succinyl-CoA + L-Homoserine <=> CoA + O-Succinyl-L-homoserine (R01777, EC 2.3.1.46). Catalysed by homoserine O-succinyltransferase/O-acetyltransferase: C2U53_11430.
O-Succinyl-L-homoserine <=> Succinate + L-Cystathionine. O-Succinyl-L-homoserine + L-Cysteine <=> L-Cystathionine + Succinate (R03260, EC 2.5.1.48). Catalysed by cystathionine gamma-synthase: C2U53_11000.
Succinate <=> Succinyl-CoA. ATP + Succinate + CoA <=> ADP + Orthophosphate + Succinyl-CoA (R00405, EC 6.2.1.5). Catalysed by succinyl-CoA synthetase alpha subunit: C2U53_17145; succinyl-CoA synthetase beta subunit: C2U53_17140.
Succinate <=> Fumarate. Quinone + Succinate <=> Hydroquinone + Fumarate (R02164, EC 1.3.5.1). Catalysed by succinate dehydrogenase flavoprotein subunit: C2U53_17115; succinate dehydrogenase iron-sulfur subunit: sdhB (C2U53_17120); succinate dehydrogenase cytochrome b subunit: sdhC (C2U53_17105); succinate dehydrogenase membrane anchor subunit: sdhD (C2U53_17110); succinate dehydrogenase flavoprotein subunit: C2U53_12575; succinate dehydrogenase iron-sulfur subunit: C2U53_12570; succinate dehydrogenase subunit C: C2U53_12565; succinate dehydrogenase subunit D: C2U53_12560.
L-Threonine <=> Glycine. L-Threonine <=> Glycine + Acetaldehyde (R00751, EC 4.1.2.48). Catalysed by threonine aldolase: C2U53_18710.
L-Threonine <=> 2-Oxobutanoate. L-Threonine <=> 2-Oxobutanoate + Ammonia (R00996, EC 4.3.1.19). Catalysed by threonine dehydratase: C2U53_06275, ilvA.
Penicillin <=> Penicilloic acid. Penicillin + H2O <=> Penicilloic acid (R06363, EC 3.5.2.6). Catalysed by beta-lactamase class A: blaSED (C2U53_23760).
Fe-coproporphyrin III <=> Coproporphyrin III. Fe-coproporphyrin III + 2 H+ <=> Coproporphyrin III + Fe2+ (R11329, EC 4.99.1.9). Catalysed by protoporphyrin/coproporphyrin ferrochelatase: C2U53_16030.
Aminofructose 6-phosphate <=> Iminoerythrose 4-phosphate. Aminofructose 6-phosphate + D-Ribose 5-phosphate <=> Iminoerythrose 4-phosphate + Sedoheptulose 7-phosphate (R06590, EC 2.2.1.1). Catalysed by transketolase: tkt, C2U53_16460, C2U53_16465.
AMP <=> ADP. ATP + AMP <=> 2 ADP (R00127, EC 2.7.4.3). Catalysed by adenylate kinase: C2U53_16025.
IMP <=> 1-(5'-Phosphoribosyl)-5-formamido-4-imidazolecarboxamide. IMP + H2O <=> 1-(5'-Phosphoribosyl)-5-formamido-4-imidazolecarboxamide (R01127, EC 3.5.4.10). Catalysed by phosphoribosylaminoimidazolecarboxamide formyltransferase / IMP cyclohydrolase: purH (C2U53_11400).
IMP <=> Xanthosine 5'-phosphate. IMP + NAD+ + H2O <=> Xanthosine 5'-phosphate + NADH + H+ (R01130, EC 1.1.1.205). Catalysed by IMP dehydrogenase: C2U53_28840.
Xanthosine 5'-phosphate <=> Xanthine. Xanthosine 5'-phosphate + Diphosphate <=> Xanthine + 5-Phospho-alpha-D-ribose 1-diphosphate (R02142, EC 2.4.2.22, 2.4.2.8). Catalysed by hypoxanthine phosphoribosyltransferase: C2U53_04215; xanthine phosphoribosyltransferase: C2U53_03730.
Xanthosine 5'-phosphate <=> Xanthosine. Xanthosine 5'-phosphate + H2O <=> Xanthosine + Orthophosphate (R02719, EC 3.1.3.5). Catalysed by 5'-nucleotidase: C2U53_16890; 5'/3'-nucleotidase: C2U53_15050; 5'-nucleotidase / UDP-sugar diphosphatase: ushA (C2U53_16055).
Xanthosine <=> Xanthine. Xanthosine + Orthophosphate <=> Xanthine + alpha-D-Ribose 1-phosphate (R02297, EC 2.4.2.1). Catalysed by purine-nucleoside phosphorylase: C2U53_28385; purine-nucleoside phosphorylase: deoD (C2U53_13840); purine/pyrimidine-nucleoside phosphorylase: C2U53_15495.
L-Asparagine <=> L-Aspartate. ATP + L-Aspartate + Ammonia <=> AMP + Diphosphate + L-Asparagine (R00483, EC 6.3.1.1). Catalysed by aspartate--ammonia ligase: C2U53_09880.
L-Asparagine <=> L-Aspartate. L-Asparagine + H2O <=> L-Aspartate + Ammonia (R00485, EC 3.5.1.1). Catalysed by L-asparaginase: C2U53_05170, C2U53_20905; L-asparaginase / beta-aspartyl-peptidase: C2U53_18310.
Sulfate <=> Adenylyl sulfate. ATP + Sulfate <=> Diphosphate + Adenylyl sulfate (R00529, EC 2.7.7.4). Catalysed by sulfate adenylyltransferase subunit 1: C2U53_15015; sulfate adenylyltransferase subunit 2: C2U53_15010.
L-Asparagine <=> L-Aspartate. ATP + L-Aspartate + L-Glutamine + H2O <=> AMP + Diphosphate + L-Asparagine + L-Glutamate (R00578, EC 6.3.5.4). Catalysed by asparagine synthase (glutamine-hydrolysing): asnB (C2U53_16880).
N-Acetylornithine <=> L-Ornithine. N-Acetylornithine + H2O <=> Acetate + L-Ornithine (R00669, EC 3.5.1.16). Catalysed by acetylornithine deacetylase: C2U53_11090.
Ethanol <=> Acetaldehyde. Ethanol + NADP+ <=> Acetaldehyde + NADPH + H+ (R00746, EC 1.1.1.2). Catalysed by alcohol/geraniol dehydrogenase (NADP+): C2U53_13235.
Ethanol <=> Acetaldehyde. Ethanol + NAD+ <=> Acetaldehyde + NADH + H+ (R00754, EC 1.1.1.1). Catalysed by S-(hydroxymethyl)glutathione dehydrogenase / alcohol dehydrogenase: C2U53_22605; alcohol dehydrogenase: C2U53_28565; acetaldehyde dehydrogenase / alcohol dehydrogenase: C2U53_23305; alcohol dehydrogenase: C2U53_08815.
5-Phosphoribosylamine <=> 5-Phospho-alpha-D-ribose 1-diphosphate. 5-Phosphoribosylamine + Diphosphate + L-Glutamate <=> L-Glutamine + 5-Phospho-alpha-D-ribose 1-diphosphate + H2O (R01072, EC 2.4.2.14). Catalysed by amidophosphoribosyltransferase: C2U53_27525.
L-Leucine <=> 4-Methyl-2-oxopentanoate. L-Leucine + 2-Oxoglutarate <=> 4-Methyl-2-oxopentanoate + L-Glutamate (R01090, EC 2.6.1.42). Catalysed by branched-chain amino acid aminotransferase: C2U53_10015.
Butanoyl-CoA <=> Crotonoyl-CoA. Butanoyl-CoA + NAD+ <=> Crotonoyl-CoA + NADH + H+ (R01171, EC 1.3.1.44). Catalysed by enoyl-[acyl-carrier protein] reductase / trans-2-enoyl-CoA reductase (NAD+): C2U53_10055.
alpha-D-Glucose <=> beta-D-Glucose (R01602, EC 5.1.3.3). Catalysed by aldose 1-epimerase: C2U53_10565, galM (C2U53_17390), C2U53_29040.
beta-D-Glucose <=> beta-D-Glucose 6-phosphate. ATP + beta-D-Glucose <=> ADP + beta-D-Glucose 6-phosphate (R01600, EC 2.7.1.2). Catalysed by glucokinase: C2U53_28220.
Apo-[acyl-carrier protein] <=> Acyl-carrier protein. CoA + Apo-[acyl-carrier protein] <=> Adenosine 3',5'-bisphosphate + Acyl-carrier protein (R01625, EC 2.7.8.7). Catalysed by holo-[acyl-carrier protein] synthase: acpS (C2U53_29155); enterobactin synthetase component D / holo-[acyl-carrier protein] synthase: C2U53_16470.
alpha-D-Glucose <=> alpha-D-Glucose 6-phosphate. ATP + alpha-D-Glucose <=> ADP + alpha-D-Glucose 6-phosphate (R01786, EC 2.7.1.2). Catalysed by glucokinase: C2U53_28220.
(S)-3-Hydroxybutanoyl-CoA <=> Acetoacetyl-CoA. (S)-3-Hydroxybutanoyl-CoA + NAD+ <=> Acetoacetyl-CoA + NADH + H+ (R01975, EC 1.1.1.35). Catalysed by 3-hydroxyacyl-CoA dehydrogenase / enoyl-CoA hydratase / 3-hydroxybutyryl-CoA epimerase: fadJ (C2U53_27745); 3-hydroxyacyl-CoA dehydrogenase / enoyl-CoA hydratase / 3-hydroxybutyryl-CoA epimerase / enoyl-CoA isomerase: fadB (C2U53_10410).
N-Acetylornithine <=> N-Acetyl-L-glutamate 5-semialdehyde. N-Acetylornithine + 2-Oxoglutarate <=> N-Acetyl-L-glutamate 5-semialdehyde + L-Glutamate (R02283, EC 2.6.1.11). Catalysed by acetylornithine/N-succinyldiaminopimelate aminotransferase: C2U53_07470.
Bilirubin beta-diglucuronide <=> D-Urobilinogen. Bilirubin beta-diglucuronide + 2 H2O + 3 Reduced acceptor <=> D-Urobilinogen + 2 D-Glucuronate + 3 Acceptor (R04979, EC 3.2.1.31). Catalysed by beta-glucuronidase: C2U53_05810.
Prunasin <=> Mandelonitrile. Prunasin + H2O <=> Mandelonitrile + D-Glucose (R02558, EC 3.2.1.21). Catalysed by beta-glucosidase: C2U53_26605.
(R,R)-Butane-2,3-diol <=> (R)-Acetoin. (R,R)-Butane-2,3-diol + NAD+ <=> (R)-Acetoin + NADH + H+ (R02946, EC 1.1.1.4). Catalysed by meso-butanediol dehydrogenase / (S,S)-butanediol dehydrogenase / diacetyl reductase: C2U53_16425.
Prunasin <=> Amygdalin. Prunasin + D-Glucose <=> Amygdalin + H2O (R02985, EC 3.2.1.21). Catalysed by beta-glucosidase: C2U53_26605.
(S)-3-Hydroxybutanoyl-CoA <=> Crotonoyl-CoA. (S)-3-Hydroxybutanoyl-CoA <=> Crotonoyl-CoA + H2O (R03026, EC 4.2.1.17). Catalysed by 3-hydroxyacyl-CoA dehydrogenase / enoyl-CoA hydratase / 3-hydroxybutyryl-CoA epimerase: fadJ; 3-hydroxyacyl-CoA dehydrogenase / enoyl-CoA hydratase / 3-hydroxybutyryl-CoA epimerase / enoyl-CoA isomerase: fadB.
(S,S)-Butane-2,3-diol <=> (S)-Acetoin. (S,S)-Butane-2,3-diol + NAD+ <=> (S)-Acetoin + NADH + H+ (R03707, EC 1.1.1.76). Catalysed by meso-butanediol dehydrogenase / (S,S)-butanediol dehydrogenase / diacetyl reductase: C2U53_16425.
5-Phosphoribosylamine <=> 5'-Phosphoribosylglycinamide. ATP + 5-Phosphoribosylamine + Glycine <=> ADP + Orthophosphate + 5'-Phosphoribosylglycinamide (R04144, EC 6.3.4.13). Catalysed by phosphoribosylamine---glycine ligase: C2U53_11395.
5'-Phosphoribosylglycinamide <=> 5'-Phosphoribosyl-N-formylglycinamide. 10-Formyltetrahydrofolate + 5'-Phosphoribosylglycinamide <=> Tetrahydrofolate + 5'-Phosphoribosyl-N-formylglycinamide (R04325, EC 2.1.2.2). Catalysed by phosphoribosylglycinamide formyltransferase 1: C2U53_28810.
5'-Phosphoribosyl-N-formylglycinamide <=> 2-(Formamido)-N1-(5'-phosphoribosyl)acetamidine. ATP + 5'-Phosphoribosyl-N-formylglycinamide + L-Glutamine + H2O <=> ADP + Orthophosphate + 2-(Formamido)-N1-(5'-phosphoribosyl)acetamidine + L-Glutamate (R04463, EC 6.3.5.3). Catalysed by phosphoribosylformylglycinamidine synthase: C2U53_29115.
2-(Formamido)-N1-(5'-phosphoribosyl)acetamidine <=> Aminoimidazole ribotide. ATP + 2-(Formamido)-N1-(5'-phosphoribosyl)acetamidine <=> ADP + Orthophosphate + Aminoimidazole ribotide (R04208, EC 6.3.3.1). Catalysed by phosphoribosylformylglycinamidine cyclo-ligase: C2U53_28805.
Aminoimidazole ribotide <=> 5-Carboxyamino-1-(5-phospho-D-ribosyl)imidazole. ATP + Aminoimidazole ribotide + HCO3- <=> ADP + Orthophosphate + 5-Carboxyamino-1-(5-phospho-D-ribosyl)imidazole (R07404, EC 6.3.4.18). Catalysed by 5-(carboxyamino)imidazole ribonucleotide synthase: C2U53_16170.
5-Carboxyamino-1-(5-phospho-D-ribosyl)imidazole <=> 1-(5-Phospho-D-ribosyl)-5-amino-4-imidazolecarboxylate (R07405, EC 5.4.99.18). Catalysed by 5-(carboxyamino)imidazole ribonucleotide mutase: purE (C2U53_16175).
1-(5-Phospho-D-ribosyl)-5-amino-4-imidazolecarboxylate <=> 1-(5'-Phosphoribosyl)-5-amino-4-(N-succinocarboxamide)-imidazole. ATP + 1-(5-Phospho-D-ribosyl)-5-amino-4-imidazolecarboxylate + L-Aspartate <=> ADP + Orthophosphate + 1-(5'-Phosphoribosyl)-5-amino-4-(N-succinocarboxamide)-imidazole (R04591, EC 6.3.2.6). Catalysed by phosphoribosylaminoimidazole-succinocarboxamide synthase: C2U53_28720.
1-(5'-Phosphoribosyl)-5-amino-4-(N-succinocarboxamide)-imidazole <=> 1-(5'-Phosphoribosyl)-5-amino-4-imidazolecarboxamide. 1-(5'-Phosphoribosyl)-5-amino-4-(N-succinocarboxamide)-imidazole <=> Fumarate + 1-(5'-Phosphoribosyl)-5-amino-4-imidazolecarboxamide (R04559, EC 4.3.2.2). Catalysed by adenylosuccinate lyase: C2U53_20700.
1-(5'-Phosphoribosyl)-5-amino-4-imidazolecarboxamide <=> 1-(5'-Phosphoribosyl)-5-formamido-4-imidazolecarboxamide. 10-Formyltetrahydrofolate + 1-(5'-Phosphoribosyl)-5-amino-4-imidazolecarboxamide <=> Tetrahydrofolate + 1-(5'-Phosphoribosyl)-5-formamido-4-imidazolecarboxamide (R04560, EC 2.1.2.3). Catalysed by phosphoribosylaminoimidazolecarboxamide formyltransferase / IMP cyclohydrolase: purH.
5'-Phosphoribosylglycinamide <=> 5'-Phosphoribosyl-N-formylglycinamide. Formate + ATP + 5'-Phosphoribosylglycinamide <=> ADP + Orthophosphate + 5'-Phosphoribosyl-N-formylglycinamide (R06974, EC 6.3.1.21). Catalysed by phosphoribosylglycinamide formyltransferase 2: C2U53_24325.
(2S,3S)-3-Hydroxy-2-methylbutanoyl-CoA <=> 2-Methylacetoacetyl-CoA. (2S,3S)-3-Hydroxy-2-methylbutanoyl-CoA + NAD+ <=> 2-Methylacetoacetyl-CoA + NADH + H+ (R04203, EC 1.1.1.35). Catalysed by 3-hydroxyacyl-CoA dehydrogenase / enoyl-CoA hydratase / 3-hydroxybutyryl-CoA epimerase: fadJ; 3-hydroxyacyl-CoA dehydrogenase / enoyl-CoA hydratase / 3-hydroxybutyryl-CoA epimerase / enoyl-CoA isomerase: fadB.
(2S,3S)-3-Hydroxy-2-methylbutanoyl-CoA <=> 2-Methylbut-2-enoyl-CoA. (2S,3S)-3-Hydroxy-2-methylbutanoyl-CoA <=> 2-Methylbut-2-enoyl-CoA + H2O (R04204, EC 4.2.1.17). Catalysed by 3-hydroxyacyl-CoA dehydrogenase / enoyl-CoA hydratase / 3-hydroxybutyryl-CoA epimerase: fadJ; 3-hydroxyacyl-CoA dehydrogenase / enoyl-CoA hydratase / 3-hydroxybutyryl-CoA epimerase / enoyl-CoA isomerase: fadB.
2-Octaprenyl-6-methoxy-1,4-benzoquinone <=> 2-Octaprenyl-3-methyl-6-methoxy-1,4-benzoquinone. 2-Octaprenyl-6-methoxy-1,4-benzoquinone + S-Adenosyl-L-methionine <=> 2-Octaprenyl-3-methyl-6-methoxy-1,4-benzoquinone + S-Adenosyl-L-homocysteine (R04990). Catalysed by demethylmenaquinone methyltransferase / 2-methoxy-6-polyprenyl-1,4-benzoquinol methylase: C2U53_10355.
2-Octaprenyl-3-methyl-5-hydroxy-6-methoxy-1,4-benzoquinone <=> Ubiquinone-8. 2-Octaprenyl-3-methyl-5-hydroxy-6-methoxy-1,4-benzoquinone + S-Adenosyl-L-methionine <=> Ubiquinone-8 + S-Adenosyl-L-homocysteine (R05614, EC 2.1.1.64). Catalysed by 2-polyprenyl-6-hydroxyphenyl methylase / 3-demethylubiquinone-9 3-methyltransferase: C2U53_27155.
meso-2,3-Butanediol <=> (R)-Acetoin. meso-2,3-Butanediol + NAD+ <=> (R)-Acetoin + NADH + H+ (R10505, EC 1.1.1.-). Catalysed by meso-butanediol dehydrogenase / (S,S)-butanediol dehydrogenase / diacetyl reductase: C2U53_16425.
UDP-glucose <=> D-Glucose 1-phosphate. UTP + D-Glucose 1-phosphate <=> Diphosphate + UDP-glucose (R00289, EC 2.7.7.9). Catalysed by UTP--glucose-1-phosphate uridylyltransferase: galU (C2U53_23320), C2U53_26240.
D-Fructose <=> D-Fructose 6-phosphate. ATP + D-Fructose <=> ADP + D-Fructose 6-phosphate (R00760, EC 2.7.1.4). Catalysed by fructokinase: C2U53_15115, C2U53_15505.
Sucrose <=> D-Fructose. Sucrose + H2O <=> D-Fructose + D-Glucose (R00801, EC 3.2.1.20, 3.2.1.26). Catalysed by alpha-glucosidase: C2U53_15540, C2U53_18260; beta-fructofuranosidase: C2U53_15100.
UDP-glucose <=> alpha,alpha'-Trehalose 6-phosphate. UDP-glucose + alpha-D-Glucose 6-phosphate <=> UDP + alpha,alpha'-Trehalose 6-phosphate (R02737, EC 2.4.1.15). Catalysed by trehalose 6-phosphate synthase: C2U53_24870.
alpha,alpha'-Trehalose 6-phosphate <=> alpha,alpha-Trehalose. alpha,alpha'-Trehalose 6-phosphate + H2O <=> alpha,alpha-Trehalose + Orthophosphate (R02778, EC 3.1.3.12). Catalysed by trehalose 6-phosphate phosphatase: C2U53_24875.
Enzyme N6-(dihydrolipoyl)lysine + NAD+ <=> Enzyme N6-(lipoyl)lysine + NADH + H+ (R07618, EC 1.8.1.4). Catalysed by dihydrolipoyl dehydrogenase: lpdA.
Sinigrin-6-phosphate + H2O <=> Allyl isothiocyanate + Sulfate + D-Glucose 6-phosphate (R13792, EC 3.2.1.86). Catalysed by 6-phospho-beta-glucosidase: C2U53_03420, C2U53_09440, C2U53_13955, C2U53_28800.

## Other genes on the map
C2U53_07820: thiosulfate sulfurtransferase GlpE [K02439; EC 2.8.1.1]
C2U53_20475: phosphate acyltransferase PlsX [K03621; EC 2.3.1.274]
C2U53_06470: SCP2 domain-containing protein [K24843]

The pathway described above: Biosynthesis of secondary metabolites - Citrobacter sp. CFNIH10
KEGG pathway cir01110

## Modules complete in this genome
Valine/isoleucine biosynthesis, pyruvate => valine / 2-oxobutanoate => isoleucine (M00019)
Cysteine biosynthesis, serine => cysteine (M00021)
Shikimate pathway, phosphoenolpyruvate + erythrose-4P => chorismate (M00022)
Tryptophan biosynthesis, chorismate => tryptophan (M00023)
Phenylalanine biosynthesis, chorismate => phenylpyruvate => phenylalanine (M00024)
Riboflavin biosynthesis, plants and bacteria, GTP => riboflavin/FMN/FAD (M00125)
C10-C20 isoprenoid biosynthesis, bacteria (M00364)
Histidine biosynthesis, PRPP => histidine (M00026)
Glyoxylate cycle (M00012)
Menaquinone biosynthesis, chorismate (+ polyprenyl-PP) => menaquinol (M00116)
Ubiquinone biosynthesis, prokaryotes, chorismate (+ polyprenyl-PP) => ubiquinol (M00117)
Pantothenate biosynthesis, valine/L-aspartate => pantothenate (M00119)
Threonine biosynthesis, aspartate => homoserine => threonine (M00018)
Heme biosynthesis, plants and bacteria, glutamate => heme (M00121)
C5 isoprenoid biosynthesis, non-mevalonate pathway (M00096)
Leucine biosynthesis, 2-oxoisovalerate => 2-oxoisocaproate (M00432)
Siroheme biosynthesis, glutamyl-tRNA => siroheme (M00846)
Ubiquinone biosynthesis, O2-independent, prokaryotes, chorismate (+ polyprenyl-PP) => ubiquinol (M00989)
